Lactobacillus salivarius strain KLW005 (Tjmoutinho/Lactobacillus): Fatty acid elongation
Organism: Ligilactobacillus salivarius
7 reactions and 1 gene.
The model file names no subsystems; reactions are grouped by the subsystem or pathway that their identifiers have in BiGG, VMH, KEGG or MetaCyc, so a group may be only a fragment of its pathway.

1. (S)-3-Hydroxyhexadecanoyl-CoA:NAD+ oxidoreductase (rxn03239_c), EC 1.1.1.211, 1.1.1.35
   NAD + (S)-3-Hydroxyhexadecanoyl-CoA ⇌ NADH + H+ + 3-Oxopalmitoyl-CoA  (cytosol)
   Genes: 1624_.SBML_DOT__peg_._998 or 1624_.SBML_DOT__peg_._998

2. (S)-3-Hydroxytetradecanoyl-CoA:NAD+ oxidoreductase (rxn06777_c), EC 1.1.1.211, 1.1.1.35
   NAD + (S)-3-Hydroxytetradecanoyl-CoA ⇌ NADH + H+ + 3-Oxotetradecanoyl-CoA  (cytosol)
   Genes: 1624_.SBML_DOT__peg_._998 or 1624_.SBML_DOT__peg_._998

3. (S)-Hydroxydecanoyl-CoA:NAD+ oxidoreductase (rxn03244_c), EC 1.1.1.211, 1.1.1.35
   NAD + (S)-Hydroxydecanoyl-CoA ⇌ NADH + H+ + 3-Oxodecanoyl-CoA  (cytosol)
   Genes: 1624_.SBML_DOT__peg_._998 or 1624_.SBML_DOT__peg_._998

4. (3S)-3-Hydroxyacyl-CoA:NAD+ oxidoreductase (rxn06037_c), EC 1.1.1.-, 1.1.1.211, 1.1.1.35
   NAD + (S)-3-Hydroxyacyl-CoA ⇌ NADH + H+ + 3-Oxoacyl-CoA  (cytosol)
   Genes: 1624_.SBML_DOT__peg_._998

5. (S)-Hydroxyhexanoyl-CoA:NAD+ oxidoreductase (rxn03249_c), EC 1.1.1.211, 1.1.1.35
   NAD + (S)-Hydroxyhexanoyl-CoA ⇌ NADH + H+ + 3-Oxohexanoyl-CoA  (cytosol)
   Genes: 1624_.SBML_DOT__peg_._998 or 1624_.SBML_DOT__peg_._998

6. (S)-3-Hydroxydodecanoyl-CoA:NAD+ oxidoreductase (rxn03242_c), EC 1.1.1.211, 1.1.1.35
   NAD + (S)-3-Hydroxydodecanoyl-CoA ⇌ NADH + H+ + 3-Oxododecanoyl-CoA  (cytosol)
   Genes: 1624_.SBML_DOT__peg_._998 or 1624_.SBML_DOT__peg_._998

7. (S)-Hydroxyoctanoyl-CoA:NAD+ oxidoreductase (rxn03246_c), EC 1.1.1.211, 1.1.1.35
   NAD + (S)-Hydroxyoctanoyl-CoA ⇌ NADH + H+ + 3-Oxooctanoyl-CoA  (cytosol)
   Genes: 1624_.SBML_DOT__peg_._998 or 1624_.SBML_DOT__peg_._998